Lahtvee2016 - Automatically generated model for S. cerevisiae - osmo400_1 (BioModels MODEL1511100012): Transport, mitochondrial
Organism: Saccharomyces cerevisiae
43 reactions.

1. ADP,ATP carrier protein 1
   ADP [cytosol] + ATP [mitochondria] + phosphate [cytosol] + H(+) [cytosol] + H2O [mitochondria] -> ADP [mitochondria] + ATP [cytosol] + phosphate [mitochondria] + H(+) [mitochondria] + H2O [cytosol]

2. Mitochondrial carnitine carrier
   carnitinium [mitochondria] + O-acetylcarnitine [cytosol] -> carnitinium [cytosol] + O-acetylcarnitine [mitochondria]

3. Mitochondrial dicarboxylate transporter
   malate [cytosol] + phosphate [mitochondria] <-> malate [mitochondria] + phosphate [cytosol]

4. Tricarboxylate transport protein
   malate [cytosol] + citrate [mitochondria] <-> malate [mitochondria] + citrate [cytosol]

5. Mitochondrial dicarboxylate transporter
   succinate [mitochondria] + malate [cytosol] <-> succinate [cytosol] + malate [mitochondria]

6. Mitochondrial dicarboxylate transporter
   succinate [cytosol] + phosphate [mitochondria] <-> succinate [mitochondria] + phosphate [cytosol]

7. Succinate/fumarate mitochondrial transporter
   fumarate [mitochondria] + succinate [cytosol] -> fumarate [cytosol] + succinate [mitochondria]

8. Fumarate reductase, EC 1.3.1.6
   FADH2 [mitochondria] + fumarate [cytosol] -> FAD [mitochondria] + succinate [cytosol]

9. Tricarboxylate transport protein
   isocitrate [mitochondria] + citrate [cytosol] <-> isocitrate [cytosol] + citrate [mitochondria]

10. Mitochondrial phosphate carrier protein
   phosphate [cytosol] + H(+) [cytosol] <-> phosphate [mitochondria] + H(+) [mitochondria]

11. Mitochondrial oxaloacetate transport protein
   oxaloacetate [cytosol] + H(+) [cytosol] -> oxaloacetate [mitochondria] + H(+) [mitochondria]

12. Mitochondrial ornithine carrier protein
   L-ornithine [cytosol] + H(+) [mitochondria] <-> L-ornithine [mitochondria] + H(+) [cytosol]

13. Transport of O2, mitochondrial
   O2 [cytosol] <-> O2 [mitochondria]

14. Transport of CO2, mitochondrial
   CO2 [cytosol] <-> CO2 [mitochondria]

15. Transport of ethanol, mitochondrial
   ethanol [cytosol] <-> ethanol [mitochondria]

16. Transport of NH3, mitochondrial
   NH3 [cytosol] <-> NH3 [mitochondria]

17. Transport of tetrahydrofolate, mitochondrial
   tetrahydrofolate [mitochondria] <-> tetrahydrofolate [cytosol]

18. Transport of 5,10-methylenetetrahydrofolate, mitochondrial
   5,10-methylenetetrahydrofolate [mitochondria] <-> 5,10-methylenetetrahydrofolate [cytosol]

19. Transport of L-serine, mitochondrial
   L-serine [mitochondria] <-> L-serine [cytosol]

20. Transport of glycine, mitochondrial
   glycine [mitochondria] <-> glycine [cytosol]

21. Transport of L-proline, mitochondrial
   L-proline [mitochondria] <-> L-proline [cytosol]

22. Transport of acetate, mitochondrial
   acetate [mitochondria] <-> acetate [cytosol]

23. Transport of O-acetylcarnitine, mitochondrial
   O-acetylcarnitine [cytosol] -> O-acetylcarnitine [mitochondria]

24. Transport of carnitine, mitochondrial
   carnitinium [mitochondria] -> carnitinium [cytosol]

25. Transport of L-threonine, mitochondrial
   L-threonine [mitochondria] <-> L-threonine [cytosol]

26. Transport of 2-oxoadipate, mitochondrial
   2-oxoadipate [mitochondria] -> 2-oxoadipate [cytosol]

27. Transport of 2-isopropylmalate, mitochondrial
   2-isopropylmalate [cytosol] <-> 2-isopropylmalate [mitochondria]

28. Transport of (R)-lactate, mitochondrial
   (R)-lactate [cytosol] + H(+) [cytosol] <-> (R)-lactate [mitochondria] + H(+) [mitochondria]

29. Transport of pyruvate, mitochondrial
   pyruvate [cytosol] + H(+) [cytosol] <-> pyruvate [mitochondria] + H(+) [mitochondria]

30. Transport of (R)-2-oxoisovalerate, mitochondrial
   (R)-3-methyl-2-oxobutanoate [cytosol] <-> (R)-3-methyl-2-oxobutanoate [mitochondria]

31. Transport of 3-methyl-2-oxobutanoate, mitochondrial
   (R)-3-methyl-2-oxobutanoate [cytosol] <-> (R)-3-methyl-2-oxobutanoate [mitochondria]

32. Transport of 3-methyl-2-oxopentanoate, mitochondrial
   3-methyl-2-oxopentanoate [cytosol] <-> 3-methyl-2-oxopentanoate [mitochondria]

33. Transport of dihydrofolate, mitochondrial
   dihydrofolate [cytosol] <-> dihydrofolate [mitochondria]

34. Acyl-[acyl-carrier-protein] transporter, mitochondrial
   acetyl-[acp] [cytosol] <-> acetyl-[acp] [mitochondria]

35. Acyl-[acyl-carrier-protein] transporter, mitochondrial
   butyryl-[acp] [cytosol] <-> butyryl-[acp] [mitochondria]

36. Acyl-[acyl-carrier-protein] transporter, mitochondrial
   hexanoyl-[acp] [cytosol] <-> hexanoyl-[acp] [mitochondria]

37. Acyl-[acyl-carrier-protein] transporter, mitochondrial
   octanoyl-[acp] [cytosol] <-> octanoyl-[acp] [mitochondria]

38. Acyl-[acyl-carrier-protein] transporter, mitochondrial
   decanoyl-[acp] [cytosol] <-> decanoyl-[acp] [mitochondria]

39. Acyl-[acyl-carrier-protein] transporter, mitochondrial
   dodecanoyl-[acp] [cytosol] <-> dodecanoyl-[acp] [mitochondria]

40. Acyl-[acyl-carrier-protein] transporter, mitochondrial
   tetradecanoyl-[acp] [cytosol] <-> tetradecanoyl-[acp] [mitochondria]

41. Acyl-[acyl-carrier-protein] transporter, mitochondrial
   hexadecanoyl-[acp] [cytosol] <-> hexadecanoyl-[acp] [mitochondria]

42. Acyl-[acyl-carrier-protein] transporter, mitochondrial
   stearoyl-[acp] [mitochondria] <-> stearoyl-[acp] [cytosol]

43. Transport of H2O, mitochondrial
   H2O [mitochondria] <-> H2O [cytosol]